Organism: Homo sapiens

Associated metabolites
PA(20:4(5Z,7E,11Z,14Z)-OH(9)/10:0); PA(20:4(5Z,7E,11Z,14Z)-OH(9)/12:0); PA(20:4(5Z,7E,11Z,14Z)-OH(9)/13:0); PA(20:4(5Z,7E,11Z,14Z)-OH(9)/14:0); PA(20:4(5Z,7E,11Z,14Z)-OH(9)/14:1(9Z)); PA(20:4(5Z,7E,11Z,14Z)-OH(9)/15:0); PA(20:4(5Z,7E,11Z,14Z)-OH(9)/16:0); PA(20:4(5Z,7E,11Z,14Z)-OH(9)/16:1(9Z)); PA(20:4(5Z,7E,11Z,14Z)-OH(9)/17:0); PA(20:4(5Z,7E,11Z,14Z)-OH(9)/18:0); PA(20:4(5Z,7E,11Z,14Z)-OH(9)/18:1(11Z)); PA(20:4(5Z,7E,11Z,14Z)-OH(9)/18:1(9Z)); PA(20:4(5Z,7E,11Z,14Z)-OH(9)/18:2(9Z,11Z)); PA(20:4(5Z,7E,11Z,14Z)-OH(9)/18:2(9Z,12Z)); PA(20:4(5Z,7E,11Z,14Z)-OH(9)/18:3(6Z,9Z,12Z)); PA(20:4(5Z,7E,11Z,14Z)-OH(9)/18:3(9Z,12Z,15Z)); PA(20:4(5Z,7E,11Z,14Z)-OH(9)/18:4(6Z,9Z,12Z,15Z)); PA(20:4(5Z,7E,11Z,14Z)-OH(9)/19:0); PA(20:4(5Z,7E,11Z,14Z)-OH(9)/19:2(10Z,13Z)); PA(20:4(5Z,7E,11Z,14Z)-OH(9)/20:0); PA(20:4(5Z,7E,11Z,14Z)-OH(9)/20:1(11Z)); PA(20:4(5Z,7E,11Z,14Z)-OH(9)/20:2(11Z,14Z)); PA(20:4(5Z,7E,11Z,14Z)-OH(9)/20:3(5Z,8Z,11Z)); PA(20:4(5Z,7E,11Z,14Z)-OH(9)/20:3(8Z,11Z,14Z)); PA(20:4(5Z,7E,11Z,14Z)-OH(9)/20:4(5Z,8Z,11Z,14Z)); PA(20:4(5Z,7E,11Z,14Z)-OH(9)/20:4(8Z,11Z,14Z,17Z)); PA(20:4(5Z,7E,11Z,14Z)-OH(9)/20:5(5Z,8Z,11Z,14Z,17Z)); PA(20:4(5Z,7E,11Z,14Z)-OH(9)/21:0); PA(20:4(5Z,7E,11Z,14Z)-OH(9)/22:0); PA(20:4(5Z,7E,11Z,14Z)-OH(9)/22:1(13Z)); PA(20:4(5Z,7E,11Z,14Z)-OH(9)/22:2(13Z,16Z)); PA(20:4(5Z,7E,11Z,14Z)-OH(9)/22:4(7Z,10Z,13Z,16Z)); PA(20:4(5Z,7E,11Z,14Z)-OH(9)/22:5(4Z,7Z,10Z,13Z,16Z)); PA(20:4(5Z,7E,11Z,14Z)-OH(9)/22:5(7Z,10Z,13Z,16Z,19Z)); PA(20:4(5Z,7E,11Z,14Z)-OH(9)/22:6(4Z,7Z,10Z,13Z,16Z,19Z)); PA(20:4(5Z,7E,11Z,14Z)-OH(9)/24:0); PA(20:4(5Z,7E,11Z,14Z)-OH(9)/24:1(15Z)); PA(20:4(5Z,7E,11Z,14Z)-OH(9)/2:0); PA(20:4(5Z,7E,11Z,14Z)-OH(9)/8:0); PA(20:4(5Z,7E,11Z,14Z)-OH(9)/a-13:0); PA(20:4(5Z,7E,11Z,14Z)-OH(9)/a-15:0); PA(20:4(5Z,7E,11Z,14Z)-OH(9)/a-17:0); PA(20:4(5Z,7E,11Z,14Z)-OH(9)/a-21:0); PA(20:4(5Z,7E,11Z,14Z)-OH(9)/a-25:0); PA(20:4(5Z,7E,11Z,14Z)-OH(9)/i-12:0); PA(20:4(5Z,7E,11Z,14Z)-OH(9)/i-13:0); PA(20:4(5Z,7E,11Z,14Z)-OH(9)/i-14:0); PA(20:4(5Z,7E,11Z,14Z)-OH(9)/i-15:0); PA(20:4(5Z,7E,11Z,14Z)-OH(9)/i-16:0); PA(20:4(5Z,7E,11Z,14Z)-OH(9)/i-17:0); PA(20:4(5Z,7E,11Z,14Z)-OH(9)/i-18:0); PA(20:4(5Z,7E,11Z,14Z)-OH(9)/i-19:0); PA(20:4(5Z,7E,11Z,14Z)-OH(9)/i-20:0); PA(20:4(5Z,7E,11Z,14Z)-OH(9)/i-21:0); PA(20:4(5Z,7E,11Z,14Z)-OH(9)/i-22:0); PA(20:4(5Z,7E,11Z,14Z)-OH(9)/i-24:0); PA(20:4(5Z,7E,11Z,14Z)-OH(9)/P-16:0); PA(20:4(5Z,8Z,10E,14Z)-OH(12S)/10:0); PA(20:4(5Z,8Z,10E,14Z)-OH(12S)/12:0); PA(20:4(5Z,8Z,10E,14Z)-OH(12S)/13:0); PA(20:4(5Z,8Z,10E,14Z)-OH(12S)/14:0); PA(20:4(5Z,8Z,10E,14Z)-OH(12S)/14:1(9Z)); PA(20:4(5Z,8Z,10E,14Z)-OH(12S)/15:0); PA(20:4(5Z,8Z,10E,14Z)-OH(12S)/16:0); PA(20:4(5Z,8Z,10E,14Z)-OH(12S)/16:1(9Z)); PA(20:4(5Z,8Z,10E,14Z)-OH(12S)/17:0); PA(20:4(5Z,8Z,10E,14Z)-OH(12S)/18:0); PA(20:4(5Z,8Z,10E,14Z)-OH(12S)/18:1(11Z)); PA(20:4(5Z,8Z,10E,14Z)-OH(12S)/18:1(9Z)); PA(20:4(5Z,8Z,10E,14Z)-OH(12S)/18:2(9Z,11Z)); PA(20:4(5Z,8Z,10E,14Z)-OH(12S)/18:2(9Z,12Z)); PA(20:4(5Z,8Z,10E,14Z)-OH(12S)/18:3(6Z,9Z,12Z)); PA(20:4(5Z,8Z,10E,14Z)-OH(12S)/18:3(9Z,12Z,15Z)); PA(20:4(5Z,8Z,10E,14Z)-OH(12S)/18:4(6Z,9Z,12Z,15Z)); PA(20:4(5Z,8Z,10E,14Z)-OH(12S)/19:0); PA(20:4(5Z,8Z,10E,14Z)-OH(12S)/19:2(10Z,13Z)); PA(20:4(5Z,8Z,10E,14Z)-OH(12S)/20:0); PA(20:4(5Z,8Z,10E,14Z)-OH(12S)/20:1(11Z)); PA(20:4(5Z,8Z,10E,14Z)-OH(12S)/20:2(11Z,14Z)); PA(20:4(5Z,8Z,10E,14Z)-OH(12S)/20:3(5Z,8Z,11Z)); PA(20:4(5Z,8Z,10E,14Z)-OH(12S)/20:3(8Z,11Z,14Z)); PA(20:4(5Z,8Z,10E,14Z)-OH(12S)/20:4(5Z,8Z,11Z,14Z)); PA(20:4(5Z,8Z,10E,14Z)-OH(12S)/20:4(8Z,11Z,14Z,17Z)); PA(20:4(5Z,8Z,10E,14Z)-OH(12S)/20:5(5Z,8Z,11Z,14Z,17Z)); PA(20:4(5Z,8Z,10E,14Z)-OH(12S)/21:0); PA(20:4(5Z,8Z,10E,14Z)-OH(12S)/22:0); PA(20:4(5Z,8Z,10E,14Z)-OH(12S)/22:1(13Z)); PA(20:4(5Z,8Z,10E,14Z)-OH(12S)/22:2(13Z,16Z)); PA(20:4(5Z,8Z,10E,14Z)-OH(12S)/22:4(7Z,10Z,13Z,16Z)); PA(20:4(5Z,8Z,10E,14Z)-OH(12S)/22:5(4Z,7Z,10Z,13Z,16Z)); PA(20:4(5Z,8Z,10E,14Z)-OH(12S)/22:5(7Z,10Z,13Z,16Z,19Z)); PA(20:4(5Z,8Z,10E,14Z)-OH(12S)/22:6(4Z,7Z,10Z,13Z,16Z,19Z)); PA(20:4(5Z,8Z,10E,14Z)-OH(12S)/24:0); PA(20:4(5Z,8Z,10E,14Z)-OH(12S)/24:1(15Z)); PA(20:4(5Z,8Z,10E,14Z)-OH(12S)/2:0); PA(20:4(5Z,8Z,10E,14Z)-OH(12S)/8:0); PA(20:4(5Z,8Z,10E,14Z)-OH(12S)/a-13:0); PA(20:4(5Z,8Z,10E,14Z)-OH(12S)/a-15:0); PA(20:4(5Z,8Z,10E,14Z)-OH(12S)/a-17:0); PA(20:4(5Z,8Z,10E,14Z)-OH(12S)/a-21:0); PA(20:4(5Z,8Z,10E,14Z)-OH(12S)/a-25:0); PA(20:4(5Z,8Z,10E,14Z)-OH(12S)/i-12:0); PA(20:4(5Z,8Z,10E,14Z)-OH(12S)/i-13:0); PA(20:4(5Z,8Z,10E,14Z)-OH(12S)/i-14:0); PA(20:4(5Z,8Z,10E,14Z)-OH(12S)/i-15:0); PA(20:4(5Z,8Z,10E,14Z)-OH(12S)/i-16:0); PA(20:4(5Z,8Z,10E,14Z)-OH(12S)/i-17:0); PA(20:4(5Z,8Z,10E,14Z)-OH(12S)/i-18:0); PA(20:4(5Z,8Z,10E,14Z)-OH(12S)/i-19:0); PA(20:4(5Z,8Z,10E,14Z)-OH(12S)/i-20:0); PA(20:4(5Z,8Z,10E,14Z)-OH(12S)/i-21:0); PA(20:4(5Z,8Z,10E,14Z)-OH(12S)/i-22:0); PA(20:4(5Z,8Z,10E,14Z)-OH(12S)/i-24:0); PA(20:4(5Z,8Z,10E,14Z)-OH(12S)/P-16:0); PA(20:4(5Z,8Z,11Z,13E)+=O(15)/10:0); PA(20:4(5Z,8Z,11Z,13E)+=O(15)/12:0); PA(20:4(5Z,8Z,11Z,13E)+=O(15)/13:0); PA(20:4(5Z,8Z,11Z,13E)+=O(15)/14:0); PA(20:4(5Z,8Z,11Z,13E)+=O(15)/14:1(9Z)); PA(20:4(5Z,8Z,11Z,13E)+=O(15)/15:0); PA(20:4(5Z,8Z,11Z,13E)+=O(15)/16:0); PA(20:4(5Z,8Z,11Z,13E)+=O(15)/16:1(9Z)); PA(20:4(5Z,8Z,11Z,13E)+=O(15)/17:0); PA(20:4(5Z,8Z,11Z,13E)+=O(15)/18:0); PA(20:4(5Z,8Z,11Z,13E)+=O(15)/18:1(11Z)); PA(20:4(5Z,8Z,11Z,13E)+=O(15)/18:1(9Z)); PA(20:4(5Z,8Z,11Z,13E)+=O(15)/18:2(9Z,11Z)); PA(20:4(5Z,8Z,11Z,13E)+=O(15)/18:2(9Z,12Z)); PA(20:4(5Z,8Z,11Z,13E)+=O(15)/18:3(6Z,9Z,12Z)); PA(20:4(5Z,8Z,11Z,13E)+=O(15)/18:3(9Z,12Z,15Z)); PA(20:4(5Z,8Z,11Z,13E)+=O(15)/18:4(6Z,9Z,12Z,15Z)); PA(20:4(5Z,8Z,11Z,13E)+=O(15)/19:0); PA(20:4(5Z,8Z,11Z,13E)+=O(15)/19:2(10Z,13Z)); PA(20:4(5Z,8Z,11Z,13E)+=O(15)/20:0); PA(20:4(5Z,8Z,11Z,13E)+=O(15)/20:1(11Z)); PA(20:4(5Z,8Z,11Z,13E)+=O(15)/20:2(11Z,14Z)); PA(20:4(5Z,8Z,11Z,13E)+=O(15)/20:3(5Z,8Z,11Z)); PA(20:4(5Z,8Z,11Z,13E)+=O(15)/20:3(8Z,11Z,14Z)); PA(20:4(5Z,8Z,11Z,13E)+=O(15)/20:4(5Z,8Z,11Z,14Z)); PA(20:4(5Z,8Z,11Z,13E)+=O(15)/20:4(8Z,11Z,14Z,17Z)); PA(20:4(5Z,8Z,11Z,13E)+=O(15)/20:5(5Z,8Z,11Z,14Z,17Z)); PA(20:4(5Z,8Z,11Z,13E)+=O(15)/21:0); PA(20:4(5Z,8Z,11Z,13E)+=O(15)/22:0); PA(20:4(5Z,8Z,11Z,13E)+=O(15)/22:1(13Z)); PA(20:4(5Z,8Z,11Z,13E)+=O(15)/22:2(13Z,16Z)); PA(20:4(5Z,8Z,11Z,13E)+=O(15)/22:4(7Z,10Z,13Z,16Z)); PA(20:4(5Z,8Z,11Z,13E)+=O(15)/22:5(4Z,7Z,10Z,13Z,16Z)); PA(20:4(5Z,8Z,11Z,13E)+=O(15)/22:5(7Z,10Z,13Z,16Z,19Z)); PA(20:4(5Z,8Z,11Z,13E)+=O(15)/22:6(4Z,7Z,10Z,13Z,16Z,19Z)); PA(20:4(5Z,8Z,11Z,13E)+=O(15)/24:0); PA(20:4(5Z,8Z,11Z,13E)+=O(15)/24:1(15Z)); PA(20:4(5Z,8Z,11Z,13E)+=O(15)/2:0); PA(20:4(5Z,8Z,11Z,13E)+=O(15)/8:0); PA(20:4(5Z,8Z,11Z,13E)+=O(15)/a-13:0); PA(20:4(5Z,8Z,11Z,13E)+=O(15)/a-15:0); PA(20:4(5Z,8Z,11Z,13E)+=O(15)/a-17:0); PA(20:4(5Z,8Z,11Z,13E)+=O(15)/a-21:0); PA(20:4(5Z,8Z,11Z,13E)+=O(15)/a-25:0); PA(20:4(5Z,8Z,11Z,13E)+=O(15)/i-12:0); PA(20:4(5Z,8Z,11Z,13E)+=O(15)/i-13:0); PA(20:4(5Z,8Z,11Z,13E)+=O(15)/i-14:0); PA(20:4(5Z,8Z,11Z,13E)+=O(15)/i-15:0); PA(20:4(5Z,8Z,11Z,13E)+=O(15)/i-16:0); PA(20:4(5Z,8Z,11Z,13E)+=O(15)/i-17:0); PA(20:4(5Z,8Z,11Z,13E)+=O(15)/i-18:0); PA(20:4(5Z,8Z,11Z,13E)+=O(15)/i-19:0); PA(20:4(5Z,8Z,11Z,13E)+=O(15)/i-20:0); PA(20:4(5Z,8Z,11Z,13E)+=O(15)/i-21:0); PA(20:4(5Z,8Z,11Z,13E)+=O(15)/i-22:0); PA(20:4(5Z,8Z,11Z,13E)+=O(15)/i-24:0); PA(20:4(5Z,8Z,11Z,13E)+=O(15)/P-16:0); PA(20:4(5Z,8Z,11Z,13E)-OH(15S)/10:0); PA(20:4(5Z,8Z,11Z,13E)-OH(15S)/12:0); PA(20:4(5Z,8Z,11Z,13E)-OH(15S)/13:0); PA(20:4(5Z,8Z,11Z,13E)-OH(15S)/14:0); PA(20:4(5Z,8Z,11Z,13E)-OH(15S)/14:1(9Z)); PA(20:4(5Z,8Z,11Z,13E)-OH(15S)/15:0); PA(20:4(5Z,8Z,11Z,13E)-OH(15S)/16:0); PA(20:4(5Z,8Z,11Z,13E)-OH(15S)/16:1(9Z)); PA(20:4(5Z,8Z,11Z,13E)-OH(15S)/17:0); PA(20:4(5Z,8Z,11Z,13E)-OH(15S)/18:0); PA(20:4(5Z,8Z,11Z,13E)-OH(15S)/18:1(11Z)); PA(20:4(5Z,8Z,11Z,13E)-OH(15S)/18:1(9Z)); PA(20:4(5Z,8Z,11Z,13E)-OH(15S)/18:2(9Z,11Z)); PA(20:4(5Z,8Z,11Z,13E)-OH(15S)/18:2(9Z,12Z)); PA(20:4(5Z,8Z,11Z,13E)-OH(15S)/18:3(6Z,9Z,12Z)); PA(20:4(5Z,8Z,11Z,13E)-OH(15S)/18:3(9Z,12Z,15Z)); PA(20:4(5Z,8Z,11Z,13E)-OH(15S)/18:4(6Z,9Z,12Z,15Z)); PA(20:4(5Z,8Z,11Z,13E)-OH(15S)/19:0); PA(20:4(5Z,8Z,11Z,13E)-OH(15S)/19:2(10Z,13Z)); PA(20:4(5Z,8Z,11Z,13E)-OH(15S)/20:0); PA(20:4(5Z,8Z,11Z,13E)-OH(15S)/20:1(11Z)); PA(20:4(5Z,8Z,11Z,13E)-OH(15S)/20:2(11Z,14Z)); PA(20:4(5Z,8Z,11Z,13E)-OH(15S)/20:3(5Z,8Z,11Z)); PA(20:4(5Z,8Z,11Z,13E)-OH(15S)/20:3(8Z,11Z,14Z)); PA(20:4(5Z,8Z,11Z,13E)-OH(15S)/20:4(5Z,8Z,11Z,14Z)); PA(20:4(5Z,8Z,11Z,13E)-OH(15S)/20:4(8Z,11Z,14Z,17Z)); PA(20:4(5Z,8Z,11Z,13E)-OH(15S)/20:5(5Z,8Z,11Z,14Z,17Z)); PA(20:4(5Z,8Z,11Z,13E)-OH(15S)/21:0); PA(20:4(5Z,8Z,11Z,13E)-OH(15S)/22:0); PA(20:4(5Z,8Z,11Z,13E)-OH(15S)/22:1(13Z)); PA(20:4(5Z,8Z,11Z,13E)-OH(15S)/22:2(13Z,16Z)); PA(20:4(5Z,8Z,11Z,13E)-OH(15S)/22:4(7Z,10Z,13Z,16Z)); PA(20:4(5Z,8Z,11Z,13E)-OH(15S)/22:5(4Z,7Z,10Z,13Z,16Z)); PA(20:4(5Z,8Z,11Z,13E)-OH(15S)/22:5(7Z,10Z,13Z,16Z,19Z)); PA(20:4(5Z,8Z,11Z,13E)-OH(15S)/22:6(4Z,7Z,10Z,13Z,16Z,19Z)); PA(20:4(5Z,8Z,11Z,13E)-OH(15S)/24:0); PA(20:4(5Z,8Z,11Z,13E)-OH(15S)/24:1(15Z)); PA(20:4(5Z,8Z,11Z,13E)-OH(15S)/2:0); PA(20:4(5Z,8Z,11Z,13E)-OH(15S)/8:0); PA(20:4(5Z,8Z,11Z,13E)-OH(15S)/a-13:0); PA(20:4(5Z,8Z,11Z,13E)-OH(15S)/a-15:0); PA(20:4(5Z,8Z,11Z,13E)-OH(15S)/a-17:0); PA(20:4(5Z,8Z,11Z,13E)-OH(15S)/a-21:0); PA(20:4(5Z,8Z,11Z,13E)-OH(15S)/a-25:0); PA(20:4(5Z,8Z,11Z,13E)-OH(15S)/i-12:0); PA(20:4(5Z,8Z,11Z,13E)-OH(15S)/i-13:0); PA(20:4(5Z,8Z,11Z,13E)-OH(15S)/i-14:0); PA(20:4(5Z,8Z,11Z,13E)-OH(15S)/i-15:0); PA(20:4(5Z,8Z,11Z,13E)-OH(15S)/i-16:0); PA(20:4(5Z,8Z,11Z,13E)-OH(15S)/i-17:0); PA(20:4(5Z,8Z,11Z,13E)-OH(15S)/i-18:0); PA(20:4(5Z,8Z,11Z,13E)-OH(15S)/i-19:0); PA(20:4(5Z,8Z,11Z,13E)-OH(15S)/i-20:0); PA(20:4(5Z,8Z,11Z,13E)-OH(15S)/i-21:0); PA(20:4(5Z,8Z,11Z,13E)-OH(15S)/i-22:0); PA(20:4(5Z,8Z,11Z,13E)-OH(15S)/i-24:0); PA(20:4(5Z,8Z,11Z,13E)-OH(15S)/P-16:0); PA(20:4(5Z,8Z,11Z,14Z)-OH(16R)/10:0); PA(20:4(5Z,8Z,11Z,14Z)-OH(16R)/12:0); PA(20:4(5Z,8Z,11Z,14Z)-OH(16R)/13:0); PA(20:4(5Z,8Z,11Z,14Z)-OH(16R)/14:0); PA(20:4(5Z,8Z,11Z,14Z)-OH(16R)/14:1(9Z)); PA(20:4(5Z,8Z,11Z,14Z)-OH(16R)/15:0); PA(20:4(5Z,8Z,11Z,14Z)-OH(16R)/16:0); PA(20:4(5Z,8Z,11Z,14Z)-OH(16R)/16:1(9Z)); PA(20:4(5Z,8Z,11Z,14Z)-OH(16R)/17:0); PA(20:4(5Z,8Z,11Z,14Z)-OH(16R)/18:0); PA(20:4(5Z,8Z,11Z,14Z)-OH(16R)/18:1(11Z)); PA(20:4(5Z,8Z,11Z,14Z)-OH(16R)/18:1(9Z)); PA(20:4(5Z,8Z,11Z,14Z)-OH(16R)/18:2(9Z,11Z)); PA(20:4(5Z,8Z,11Z,14Z)-OH(16R)/18:2(9Z,12Z)); PA(20:4(5Z,8Z,11Z,14Z)-OH(16R)/18:3(6Z,9Z,12Z)); PA(20:4(5Z,8Z,11Z,14Z)-OH(16R)/18:3(9Z,12Z,15Z)); PA(20:4(5Z,8Z,11Z,14Z)-OH(16R)/18:4(6Z,9Z,12Z,15Z)); PA(20:4(5Z,8Z,11Z,14Z)-OH(16R)/19:0); PA(20:4(5Z,8Z,11Z,14Z)-OH(16R)/19:2(10Z,13Z)); PA(20:4(5Z,8Z,11Z,14Z)-OH(16R)/20:0); PA(20:4(5Z,8Z,11Z,14Z)-OH(16R)/20:1(11Z)); PA(20:4(5Z,8Z,11Z,14Z)-OH(16R)/20:2(11Z,14Z)); PA(20:4(5Z,8Z,11Z,14Z)-OH(16R)/20:3(5Z,8Z,11Z)); PA(20:4(5Z,8Z,11Z,14Z)-OH(16R)/20:3(8Z,11Z,14Z)); PA(20:4(5Z,8Z,11Z,14Z)-OH(16R)/20:4(5Z,8Z,11Z,14Z)); PA(20:4(5Z,8Z,11Z,14Z)-OH(16R)/20:4(8Z,11Z,14Z,17Z)); PA(20:4(5Z,8Z,11Z,14Z)-OH(16R)/20:5(5Z,8Z,11Z,14Z,17Z)); PA(20:4(5Z,8Z,11Z,14Z)-OH(16R)/21:0); PA(20:4(5Z,8Z,11Z,14Z)-OH(16R)/22:0); PA(20:4(5Z,8Z,11Z,14Z)-OH(16R)/22:1(13Z)); PA(20:4(5Z,8Z,11Z,14Z)-OH(16R)/22:2(13Z,16Z)); PA(20:4(5Z,8Z,11Z,14Z)-OH(16R)/22:4(7Z,10Z,13Z,16Z)); PA(20:4(5Z,8Z,11Z,14Z)-OH(16R)/22:5(4Z,7Z,10Z,13Z,16Z)); PA(20:4(5Z,8Z,11Z,14Z)-OH(16R)/22:5(7Z,10Z,13Z,16Z,19Z)); PA(20:4(5Z,8Z,11Z,14Z)-OH(16R)/22:6(4Z,7Z,10Z,13Z,16Z,19Z)); PA(20:4(5Z,8Z,11Z,14Z)-OH(16R)/24:0); PA(20:4(5Z,8Z,11Z,14Z)-OH(16R)/24:1(15Z)); PA(20:4(5Z,8Z,11Z,14Z)-OH(16R)/2:0); PA(20:4(5Z,8Z,11Z,14Z)-OH(16R)/8:0); PA(20:4(5Z,8Z,11Z,14Z)-OH(16R)/a-13:0); PA(20:4(5Z,8Z,11Z,14Z)-OH(16R)/a-15:0); PA(20:4(5Z,8Z,11Z,14Z)-OH(16R)/a-17:0); PA(20:4(5Z,8Z,11Z,14Z)-OH(16R)/a-21:0); PA(20:4(5Z,8Z,11Z,14Z)-OH(16R)/a-25:0); PA(20:4(5Z,8Z,11Z,14Z)-OH(16R)/i-12:0); PA(20:4(5Z,8Z,11Z,14Z)-OH(16R)/i-13:0); PA(20:4(5Z,8Z,11Z,14Z)-OH(16R)/i-14:0); PA(20:4(5Z,8Z,11Z,14Z)-OH(16R)/i-15:0); PA(20:4(5Z,8Z,11Z,14Z)-OH(16R)/i-16:0); PA(20:4(5Z,8Z,11Z,14Z)-OH(16R)/i-17:0); PA(20:4(5Z,8Z,11Z,14Z)-OH(16R)/i-18:0); PA(20:4(5Z,8Z,11Z,14Z)-OH(16R)/i-19:0); PA(20:4(5Z,8Z,11Z,14Z)-OH(16R)/i-20:0); PA(20:4(5Z,8Z,11Z,14Z)-OH(16R)/i-21:0); PA(20:4(5Z,8Z,11Z,14Z)-OH(16R)/i-22:0); PA(20:4(5Z,8Z,11Z,14Z)-OH(16R)/i-24:0); PA(20:4(5Z,8Z,11Z,14Z)-OH(16R)/P-16:0); PA(20:4(5Z,8Z,11Z,14Z)-OH(17)/10:0); PA(20:4(5Z,8Z,11Z,14Z)-OH(17)/12:0); PA(20:4(5Z,8Z,11Z,14Z)-OH(17)/13:0); PA(20:4(5Z,8Z,11Z,14Z)-OH(17)/14:0); PA(20:4(5Z,8Z,11Z,14Z)-OH(17)/14:1(9Z)); PA(20:4(5Z,8Z,11Z,14Z)-OH(17)/15:0); PA(20:4(5Z,8Z,11Z,14Z)-OH(17)/16:0); PA(20:4(5Z,8Z,11Z,14Z)-OH(17)/16:1(9Z)); PA(20:4(5Z,8Z,11Z,14Z)-OH(17)/17:0); PA(20:4(5Z,8Z,11Z,14Z)-OH(17)/18:0); PA(20:4(5Z,8Z,11Z,14Z)-OH(17)/18:1(11Z)); PA(20:4(5Z,8Z,11Z,14Z)-OH(17)/18:1(9Z)); PA(20:4(5Z,8Z,11Z,14Z)-OH(17)/18:2(9Z,11Z)); PA(20:4(5Z,8Z,11Z,14Z)-OH(17)/18:2(9Z,12Z)); PA(20:4(5Z,8Z,11Z,14Z)-OH(17)/18:3(6Z,9Z,12Z)); PA(20:4(5Z,8Z,11Z,14Z)-OH(17)/18:3(9Z,12Z,15Z)); PA(20:4(5Z,8Z,11Z,14Z)-OH(17)/18:4(6Z,9Z,12Z,15Z)); PA(20:4(5Z,8Z,11Z,14Z)-OH(17)/19:0); PA(20:4(5Z,8Z,11Z,14Z)-OH(17)/19:2(10Z,13Z)); PA(20:4(5Z,8Z,11Z,14Z)-OH(17)/20:0); PA(20:4(5Z,8Z,11Z,14Z)-OH(17)/20:1(11Z)); PA(20:4(5Z,8Z,11Z,14Z)-OH(17)/20:2(11Z,14Z)); PA(20:4(5Z,8Z,11Z,14Z)-OH(17)/20:3(5Z,8Z,11Z)); PA(20:4(5Z,8Z,11Z,14Z)-OH(17)/20:3(8Z,11Z,14Z)); PA(20:4(5Z,8Z,11Z,14Z)-OH(17)/20:4(5Z,8Z,11Z,14Z)); PA(20:4(5Z,8Z,11Z,14Z)-OH(17)/20:4(8Z,11Z,14Z,17Z)); PA(20:4(5Z,8Z,11Z,14Z)-OH(17)/20:5(5Z,8Z,11Z,14Z,17Z)); PA(20:4(5Z,8Z,11Z,14Z)-OH(17)/21:0); PA(20:4(5Z,8Z,11Z,14Z)-OH(17)/22:0); PA(20:4(5Z,8Z,11Z,14Z)-OH(17)/22:1(13Z)); PA(20:4(5Z,8Z,11Z,14Z)-OH(17)/22:2(13Z,16Z)); PA(20:4(5Z,8Z,11Z,14Z)-OH(17)/22:4(7Z,10Z,13Z,16Z)); PA(20:4(5Z,8Z,11Z,14Z)-OH(17)/22:5(4Z,7Z,10Z,13Z,16Z)); PA(20:4(5Z,8Z,11Z,14Z)-OH(17)/22:5(7Z,10Z,13Z,16Z,19Z)); PA(20:4(5Z,8Z,11Z,14Z)-OH(17)/22:6(4Z,7Z,10Z,13Z,16Z,19Z)); PA(20:4(5Z,8Z,11Z,14Z)-OH(17)/24:0); PA(20:4(5Z,8Z,11Z,14Z)-OH(17)/24:1(15Z)); PA(20:4(5Z,8Z,11Z,14Z)-OH(17)/2:0); PA(20:4(5Z,8Z,11Z,14Z)-OH(17)/8:0); PA(20:4(5Z,8Z,11Z,14Z)-OH(17)/a-13:0); PA(20:4(5Z,8Z,11Z,14Z)-OH(17)/a-15:0); PA(20:4(5Z,8Z,11Z,14Z)-OH(17)/a-17:0); PA(20:4(5Z,8Z,11Z,14Z)-OH(17)/a-21:0); PA(20:4(5Z,8Z,11Z,14Z)-OH(17)/a-25:0); PA(20:4(5Z,8Z,11Z,14Z)-OH(17)/i-12:0); PA(20:4(5Z,8Z,11Z,14Z)-OH(17)/i-13:0); PA(20:4(5Z,8Z,11Z,14Z)-OH(17)/i-14:0); PA(20:4(5Z,8Z,11Z,14Z)-OH(17)/i-15:0); PA(20:4(5Z,8Z,11Z,14Z)-OH(17)/i-16:0); PA(20:4(5Z,8Z,11Z,14Z)-OH(17)/i-17:0); PA(20:4(5Z,8Z,11Z,14Z)-OH(17)/i-18:0); PA(20:4(5Z,8Z,11Z,14Z)-OH(17)/i-19:0); PA(20:4(5Z,8Z,11Z,14Z)-OH(17)/i-20:0); PA(20:4(5Z,8Z,11Z,14Z)-OH(17)/i-21:0); PA(20:4(5Z,8Z,11Z,14Z)-OH(17)/i-22:0); PA(20:4(5Z,8Z,11Z,14Z)-OH(17)/i-24:0); PA(20:4(5Z,8Z,11Z,14Z)-OH(17)/P-16:0); PA(20:4(5Z,8Z,11Z,14Z)-OH(18R)/10:0); PA(20:4(5Z,8Z,11Z,14Z)-OH(18R)/12:0); PA(20:4(5Z,8Z,11Z,14Z)-OH(18R)/13:0); PA(20:4(5Z,8Z,11Z,14Z)-OH(18R)/14:0); PA(20:4(5Z,8Z,11Z,14Z)-OH(18R)/14:1(9Z)); PA(20:4(5Z,8Z,11Z,14Z)-OH(18R)/15:0); PA(20:4(5Z,8Z,11Z,14Z)-OH(18R)/16:0); PA(20:4(5Z,8Z,11Z,14Z)-OH(18R)/16:1(9Z)); PA(20:4(5Z,8Z,11Z,14Z)-OH(18R)/17:0); PA(20:4(5Z,8Z,11Z,14Z)-OH(18R)/18:0); PA(20:4(5Z,8Z,11Z,14Z)-OH(18R)/18:1(11Z)); PA(20:4(5Z,8Z,11Z,14Z)-OH(18R)/18:1(9Z)); PA(20:4(5Z,8Z,11Z,14Z)-OH(18R)/18:2(9Z,11Z)); PA(20:4(5Z,8Z,11Z,14Z)-OH(18R)/18:2(9Z,12Z)); PA(20:4(5Z,8Z,11Z,14Z)-OH(18R)/18:3(6Z,9Z,12Z)); PA(20:4(5Z,8Z,11Z,14Z)-OH(18R)/18:3(9Z,12Z,15Z)); PA(20:4(5Z,8Z,11Z,14Z)-OH(18R)/18:4(6Z,9Z,12Z,15Z)); PA(20:4(5Z,8Z,11Z,14Z)-OH(18R)/19:0); PA(20:4(5Z,8Z,11Z,14Z)-OH(18R)/19:2(10Z,13Z)); PA(20:4(5Z,8Z,11Z,14Z)-OH(18R)/20:0); PA(20:4(5Z,8Z,11Z,14Z)-OH(18R)/20:1(11Z)); PA(20:4(5Z,8Z,11Z,14Z)-OH(18R)/20:2(11Z,14Z)); PA(20:4(5Z,8Z,11Z,14Z)-OH(18R)/20:3(5Z,8Z,11Z)); PA(20:4(5Z,8Z,11Z,14Z)-OH(18R)/20:3(8Z,11Z,14Z)); PA(20:4(5Z,8Z,11Z,14Z)-OH(18R)/20:4(5Z,8Z,11Z,14Z)); PA(20:4(5Z,8Z,11Z,14Z)-OH(18R)/20:4(8Z,11Z,14Z,17Z)); PA(20:4(5Z,8Z,11Z,14Z)-OH(18R)/20:5(5Z,8Z,11Z,14Z,17Z)); PA(20:4(5Z,8Z,11Z,14Z)-OH(18R)/21:0); PA(20:4(5Z,8Z,11Z,14Z)-OH(18R)/22:0); PA(20:4(5Z,8Z,11Z,14Z)-OH(18R)/22:1(13Z)); PA(20:4(5Z,8Z,11Z,14Z)-OH(18R)/22:2(13Z,16Z)); PA(20:4(5Z,8Z,11Z,14Z)-OH(18R)/22:4(7Z,10Z,13Z,16Z)); PA(20:4(5Z,8Z,11Z,14Z)-OH(18R)/22:5(4Z,7Z,10Z,13Z,16Z)); PA(20:4(5Z,8Z,11Z,14Z)-OH(18R)/22:5(7Z,10Z,13Z,16Z,19Z)); PA(20:4(5Z,8Z,11Z,14Z)-OH(18R)/22:6(4Z,7Z,10Z,13Z,16Z,19Z)); PA(20:4(5Z,8Z,11Z,14Z)-OH(18R)/24:0); PA(20:4(5Z,8Z,11Z,14Z)-OH(18R)/24:1(15Z)); PA(20:4(5Z,8Z,11Z,14Z)-OH(18R)/2:0); PA(20:4(5Z,8Z,11Z,14Z)-OH(18R)/8:0); PA(20:4(5Z,8Z,11Z,14Z)-OH(18R)/a-13:0); PA(20:4(5Z,8Z,11Z,14Z)-OH(18R)/a-15:0); PA(20:4(5Z,8Z,11Z,14Z)-OH(18R)/a-17:0); PA(20:4(5Z,8Z,11Z,14Z)-OH(18R)/a-21:0); PA(20:4(5Z,8Z,11Z,14Z)-OH(18R)/a-25:0); PA(20:4(5Z,8Z,11Z,14Z)-OH(18R)/i-12:0); PA(20:4(5Z,8Z,11Z,14Z)-OH(18R)/i-13:0); PA(20:4(5Z,8Z,11Z,14Z)-OH(18R)/i-14:0); PA(20:4(5Z,8Z,11Z,14Z)-OH(18R)/i-15:0); PA(20:4(5Z,8Z,11Z,14Z)-OH(18R)/i-16:0); PA(20:4(5Z,8Z,11Z,14Z)-OH(18R)/i-17:0); PA(20:4(5Z,8Z,11Z,14Z)-OH(18R)/i-18:0); PA(20:4(5Z,8Z,11Z,14Z)-OH(18R)/i-19:0); PA(20:4(5Z,8Z,11Z,14Z)-OH(18R)/i-20:0); PA(20:4(5Z,8Z,11Z,14Z)-OH(18R)/i-21:0); PA(20:4(5Z,8Z,11Z,14Z)-OH(18R)/i-22:0); PA(20:4(5Z,8Z,11Z,14Z)-OH(18R)/i-24:0); PA(20:4(5Z,8Z,11Z,14Z)-OH(18R)/P-16:0); PA(20:4(5Z,8Z,11Z,14Z)-OH(19S)/10:0); PA(20:4(5Z,8Z,11Z,14Z)-OH(19S)/12:0); PA(20:4(5Z,8Z,11Z,14Z)-OH(19S)/13:0); PA(20:4(5Z,8Z,11Z,14Z)-OH(19S)/14:0); PA(20:4(5Z,8Z,11Z,14Z)-OH(19S)/14:1(9Z)); PA(20:4(5Z,8Z,11Z,14Z)-OH(19S)/15:0); PA(20:4(5Z,8Z,11Z,14Z)-OH(19S)/16:0); PA(20:4(5Z,8Z,11Z,14Z)-OH(19S)/16:1(9Z)); PA(20:4(5Z,8Z,11Z,14Z)-OH(19S)/17:0); PA(20:4(5Z,8Z,11Z,14Z)-OH(19S)/18:0); PA(20:4(5Z,8Z,11Z,14Z)-OH(19S)/18:1(11Z)); PA(20:4(5Z,8Z,11Z,14Z)-OH(19S)/18:1(9Z)); PA(20:4(5Z,8Z,11Z,14Z)-OH(19S)/18:2(9Z,11Z)); PA(20:4(5Z,8Z,11Z,14Z)-OH(19S)/18:2(9Z,12Z)); PA(20:4(5Z,8Z,11Z,14Z)-OH(19S)/18:3(6Z,9Z,12Z)); PA(20:4(5Z,8Z,11Z,14Z)-OH(19S)/18:3(9Z,12Z,15Z)); PA(20:4(5Z,8Z,11Z,14Z)-OH(19S)/18:4(6Z,9Z,12Z,15Z)); PA(20:4(5Z,8Z,11Z,14Z)-OH(19S)/19:0); PA(20:4(5Z,8Z,11Z,14Z)-OH(19S)/19:2(10Z,13Z)); PA(20:4(5Z,8Z,11Z,14Z)-OH(19S)/20:0); PA(20:4(5Z,8Z,11Z,14Z)-OH(19S)/20:1(11Z)); PA(20:4(5Z,8Z,11Z,14Z)-OH(19S)/20:2(11Z,14Z)); PA(20:4(5Z,8Z,11Z,14Z)-OH(19S)/20:3(5Z,8Z,11Z)); PA(20:4(5Z,8Z,11Z,14Z)-OH(19S)/20:3(8Z,11Z,14Z)); PA(20:4(5Z,8Z,11Z,14Z)-OH(19S)/20:4(5Z,8Z,11Z,14Z)); PA(20:4(5Z,8Z,11Z,14Z)-OH(19S)/20:4(8Z,11Z,14Z,17Z)); PA(20:4(5Z,8Z,11Z,14Z)-OH(19S)/20:5(5Z,8Z,11Z,14Z,17Z)); PA(20:4(5Z,8Z,11Z,14Z)-OH(19S)/21:0); PA(20:4(5Z,8Z,11Z,14Z)-OH(19S)/22:0); PA(20:4(5Z,8Z,11Z,14Z)-OH(19S)/22:1(13Z)); PA(20:4(5Z,8Z,11Z,14Z)-OH(19S)/22:2(13Z,16Z)); PA(20:4(5Z,8Z,11Z,14Z)-OH(19S)/22:4(7Z,10Z,13Z,16Z)); PA(20:4(5Z,8Z,11Z,14Z)-OH(19S)/22:5(4Z,7Z,10Z,13Z,16Z)); PA(20:4(5Z,8Z,11Z,14Z)-OH(19S)/22:5(7Z,10Z,13Z,16Z,19Z)); PA(20:4(5Z,8Z,11Z,14Z)-OH(19S)/22:6(4Z,7Z,10Z,13Z,16Z,19Z)); PA(20:4(5Z,8Z,11Z,14Z)-OH(19S)/24:0); PA(20:4(5Z,8Z,11Z,14Z)-OH(19S)/24:1(15Z)); PA(20:4(5Z,8Z,11Z,14Z)-OH(19S)/2:0); PA(20:4(5Z,8Z,11Z,14Z)-OH(19S)/8:0); PA(20:4(5Z,8Z,11Z,14Z)-OH(19S)/a-13:0); PA(20:4(5Z,8Z,11Z,14Z)-OH(19S)/a-15:0); PA(20:4(5Z,8Z,11Z,14Z)-OH(19S)/a-17:0); PA(20:4(5Z,8Z,11Z,14Z)-OH(19S)/a-21:0); PA(20:4(5Z,8Z,11Z,14Z)-OH(19S)/a-25:0); PA(20:4(5Z,8Z,11Z,14Z)-OH(19S)/i-12:0); PA(20:4(5Z,8Z,11Z,14Z)-OH(19S)/i-13:0); PA(20:4(5Z,8Z,11Z,14Z)-OH(19S)/i-14:0); PA(20:4(5Z,8Z,11Z,14Z)-OH(19S)/i-15:0); PA(20:4(5Z,8Z,11Z,14Z)-OH(19S)/i-16:0); PA(20:4(5Z,8Z,11Z,14Z)-OH(19S)/i-17:0); PA(20:4(5Z,8Z,11Z,14Z)-OH(19S)/i-18:0); PA(20:4(5Z,8Z,11Z,14Z)-OH(19S)/i-19:0); PA(20:4(5Z,8Z,11Z,14Z)-OH(19S)/i-20:0); PA(20:4(5Z,8Z,11Z,14Z)-OH(19S)/i-21:0); PA(20:4(5Z,8Z,11Z,14Z)-OH(19S)/i-22:0); PA(20:4(5Z,8Z,11Z,14Z)-OH(19S)/i-24:0); PA(20:4(5Z,8Z,11Z,14Z)-OH(19S)/P-16:0); PA(20:4(5Z,8Z,11Z,14Z)-OH(20)/10:0); PA(20:4(5Z,8Z,11Z,14Z)-OH(20)/12:0); PA(20:4(5Z,8Z,11Z,14Z)-OH(20)/13:0); PA(20:4(5Z,8Z,11Z,14Z)-OH(20)/14:0); PA(20:4(5Z,8Z,11Z,14Z)-OH(20)/14:1(9Z)); PA(20:4(5Z,8Z,11Z,14Z)-OH(20)/15:0); PA(20:4(5Z,8Z,11Z,14Z)-OH(20)/16:0); PA(20:4(5Z,8Z,11Z,14Z)-OH(20)/16:1(9Z)); PA(20:4(5Z,8Z,11Z,14Z)-OH(20)/17:0); PA(20:4(5Z,8Z,11Z,14Z)-OH(20)/18:0); PA(20:4(5Z,8Z,11Z,14Z)-OH(20)/18:1(11Z)); PA(20:4(5Z,8Z,11Z,14Z)-OH(20)/18:1(9Z)); PA(20:4(5Z,8Z,11Z,14Z)-OH(20)/18:2(9Z,11Z)); PA(20:4(5Z,8Z,11Z,14Z)-OH(20)/18:2(9Z,12Z)); PA(20:4(5Z,8Z,11Z,14Z)-OH(20)/18:3(6Z,9Z,12Z)); PA(20:4(5Z,8Z,11Z,14Z)-OH(20)/18:3(9Z,12Z,15Z)); PA(20:4(5Z,8Z,11Z,14Z)-OH(20)/18:4(6Z,9Z,12Z,15Z)); PA(20:4(5Z,8Z,11Z,14Z)-OH(20)/19:0); PA(20:4(5Z,8Z,11Z,14Z)-OH(20)/19:2(10Z,13Z)); PA(20:4(5Z,8Z,11Z,14Z)-OH(20)/20:0); PA(20:4(5Z,8Z,11Z,14Z)-OH(20)/20:1(11Z)); PA(20:4(5Z,8Z,11Z,14Z)-OH(20)/20:2(11Z,14Z)); PA(20:4(5Z,8Z,11Z,14Z)-OH(20)/20:3(5Z,8Z,11Z)); PA(20:4(5Z,8Z,11Z,14Z)-OH(20)/20:3(8Z,11Z,14Z)); PA(20:4(5Z,8Z,11Z,14Z)-OH(20)/20:4(5Z,8Z,11Z,14Z)); PA(20:4(5Z,8Z,11Z,14Z)-OH(20)/20:4(8Z,11Z,14Z,17Z)); PA(20:4(5Z,8Z,11Z,14Z)-OH(20)/20:5(5Z,8Z,11Z,14Z,17Z)); PA(20:4(5Z,8Z,11Z,14Z)-OH(20)/21:0); PA(20:4(5Z,8Z,11Z,14Z)-OH(20)/22:0); PA(20:4(5Z,8Z,11Z,14Z)-OH(20)/22:1(13Z)); PA(20:4(5Z,8Z,11Z,14Z)-OH(20)/22:2(13Z,16Z)); PA(20:4(5Z,8Z,11Z,14Z)-OH(20)/22:4(7Z,10Z,13Z,16Z)); PA(20:4(5Z,8Z,11Z,14Z)-OH(20)/22:5(4Z,7Z,10Z,13Z,16Z)); PA(20:4(5Z,8Z,11Z,14Z)-OH(20)/22:5(7Z,10Z,13Z,16Z,19Z)); PA(20:4(5Z,8Z,11Z,14Z)-OH(20)/22:6(4Z,7Z,10Z,13Z,16Z,19Z)); PA(20:4(5Z,8Z,11Z,14Z)-OH(20)/24:0); PA(20:4(5Z,8Z,11Z,14Z)-OH(20)/24:1(15Z)); PA(20:4(5Z,8Z,11Z,14Z)-OH(20)/2:0); PA(20:4(5Z,8Z,11Z,14Z)-OH(20)/8:0); PA(20:4(5Z,8Z,11Z,14Z)-OH(20)/a-13:0); PA(20:4(5Z,8Z,11Z,14Z)-OH(20)/a-15:0); PA(20:4(5Z,8Z,11Z,14Z)-OH(20)/a-17:0); PA(20:4(5Z,8Z,11Z,14Z)-OH(20)/a-21:0); PA(20:4(5Z,8Z,11Z,14Z)-OH(20)/a-25:0); PA(20:4(5Z,8Z,11Z,14Z)-OH(20)/i-12:0); PA(20:4(5Z,8Z,11Z,14Z)-OH(20)/i-13:0); PA(20:4(5Z,8Z,11Z,14Z)-OH(20)/i-14:0); PA(20:4(5Z,8Z,11Z,14Z)-OH(20)/i-15:0); PA(20:4(5Z,8Z,11Z,14Z)-OH(20)/i-16:0); PA(20:4(5Z,8Z,11Z,14Z)-OH(20)/i-17:0); PA(20:4(5Z,8Z,11Z,14Z)-OH(20)/i-18:0); PA(20:4(5Z,8Z,11Z,14Z)-OH(20)/i-19:0); PA(20:4(5Z,8Z,11Z,14Z)-OH(20)/i-20:0); PA(20:4(5Z,8Z,11Z,14Z)-OH(20)/i-21:0); PA(20:4(5Z,8Z,11Z,14Z)-OH(20)/i-22:0); PA(20:4(5Z,8Z,11Z,14Z)-OH(20)/i-24:0); PA(20:4(5Z,8Z,11Z,14Z)-OH(20)/P-16:0); PA(20:4(5Z,8Z,11Z,14Z)/14:0); PA(20:4(5Z,8Z,11Z,14Z)/14:1(9Z)); PA(20:4(5Z,8Z,11Z,14Z)/15:0); PA(20:4(5Z,8Z,11Z,14Z)/16:0); PA(20:4(5Z,8Z,11Z,14Z)/16:1(9Z)); PA(20:4(5Z,8Z,11Z,14Z)/18:0); PA(20:4(5Z,8Z,11Z,14Z)/18:1(11Z)); PA(20:4(5Z,8Z,11Z,14Z)/18:1(12Z)-2OH(9,10)); PA(20:4(5Z,8Z,11Z,14Z)/18:1(12Z)-O(9S,10R)); PA(20:4(5Z,8Z,11Z,14Z)/18:1(9Z)); PA(20:4(5Z,8Z,11Z,14Z)/18:1(9Z)-O(12,13)); PA(20:4(5Z,8Z,11Z,14Z)/18:2(10E,12Z)+=O(9)); PA(20:4(5Z,8Z,11Z,14Z)/18:2(9Z,11E)+=O(13)); PA(20:4(5Z,8Z,11Z,14Z)/18:2(9Z,12Z)); PA(20:4(5Z,8Z,11Z,14Z)/18:3(10,12,15)-OH(9)); PA(20:4(5Z,8Z,11Z,14Z)/18:3(6Z,9Z,12Z)); PA(20:4(5Z,8Z,11Z,14Z)/18:3(9,11,15)-OH(13)); PA(20:4(5Z,8Z,11Z,14Z)/18:3(9Z,12Z,15Z)); PA(20:4(5Z,8Z,11Z,14Z)/18:4(6Z,9Z,12Z,15Z)); PA(20:4(5Z,8Z,11Z,14Z)/20:0); PA(20:4(5Z,8Z,11Z,14Z)/20:1(11Z)); PA(20:4(5Z,8Z,11Z,14Z)/20:2(11Z,14Z)); PA(20:4(5Z,8Z,11Z,14Z)/20:3(5Z,11Z,14Z)-O(8,9)); PA(20:4(5Z,8Z,11Z,14Z)/20:3(5Z,8Z,11Z)); PA(20:4(5Z,8Z,11Z,14Z)/20:3(5Z,8Z,11Z)-O(14R,15S)); PA(20:4(5Z,8Z,11Z,14Z)/20:3(5Z,8Z,14Z)-O(11S,12R)); PA(20:4(5Z,8Z,11Z,14Z)/20:3(6,8,11)-OH(5)); PA(20:4(5Z,8Z,11Z,14Z)/20:3(8Z,11Z,14Z)); PA(20:4(5Z,8Z,11Z,14Z)/20:3(8Z,11Z,14Z)-2OH(5,6)); PA(20:4(5Z,8Z,11Z,14Z)/20:3(8Z,11Z,14Z)-O(5,6)); PA(20:4(5Z,8Z,11Z,14Z)/20:4(5E,8Z,12Z,14Z)-OH(11R)); PA(20:4(5Z,8Z,11Z,14Z)/20:4(5Z,7E,11Z,14Z)-OH(9)); PA(20:4(5Z,8Z,11Z,14Z)/20:4(5Z,8Z,10E,14Z)-OH(12S)); PA(20:4(5Z,8Z,11Z,14Z)/20:4(5Z,8Z,11Z,13E)+=O(15)); PA(20:4(5Z,8Z,11Z,14Z)/20:4(5Z,8Z,11Z,13E)-OH(15S)); PA(20:4(5Z,8Z,11Z,14Z)/20:4(5Z,8Z,11Z,14Z)); PA(20:4(5Z,8Z,11Z,14Z)/20:4(5Z,8Z,11Z,14Z)-OH(16R)); PA(20:4(5Z,8Z,11Z,14Z)/20:4(5Z,8Z,11Z,14Z)-OH(17)); PA(20:4(5Z,8Z,11Z,14Z)/20:4(5Z,8Z,11Z,14Z)-OH(18R)); PA(20:4(5Z,8Z,11Z,14Z)/20:4(5Z,8Z,11Z,14Z)-OH(19S)); PA(20:4(5Z,8Z,11Z,14Z)/20:4(5Z,8Z,11Z,14Z)-OH(20)); PA(20:4(5Z,8Z,11Z,14Z)/20:4(6E,8Z,11Z,13E)-2OH(5S,15S)); PA(20:4(5Z,8Z,11Z,14Z)/20:4(6E,8Z,11Z,14Z)+=O(5)); PA(20:4(5Z,8Z,11Z,14Z)/20:4(6E,8Z,11Z,14Z)-OH(5S)); PA(20:4(5Z,8Z,11Z,14Z)/20:4(6Z,8E,10E,14Z)-2OH(5S,12R)); PA(20:4(5Z,8Z,11Z,14Z)/20:4(7E,9E,11Z,13E)-3OH(5S,6R,15S)); PA(20:4(5Z,8Z,11Z,14Z)/20:4(8Z,11Z,14Z,17Z))

Protein: Phospholipase DDHD1 (gene DDHD1, UniProt Q8NEL9, HMDBP00527, locus 14q21); also called DDHD domain-containing protein 1, PA-PLA1, Phosphatidic acid-preferring phospholipase A1 homolog (part 5 of 11)